Entner-Doudoroff pathway I in an organism or community that the file does not name
Subsystem of output_orthofinder_from_HS (PaulineGHG/aucomana), a genome-scale metabolic model of an organism or community that the file does not name. It holds 7 reactions and 10 genes.

1. phosphopyruvate hydratase
   2-phospho-D-glycerate <-> H2O + phosphoenolpyruvate  (cytosol)
   Genes: EC042_2978

2. pyruvate kinase I
   H+ + phosphoenolpyruvate + ADP -> ATP + pyruvate  (cytosol)
   Genes: (EC042_1843) or (EC042_2021)

3. glyceraldehyde-3-phosphate dehydrogenase (phosphorylating)
   D-glyceraldehyde 3-phosphate + phosphate + NAD+ <-> H+ + 3-phospho-D-glyceroyl phosphate + NADH  (cytosol)
   Genes: (EC042_1945) or (EC042_1547)

4. phosphoglycerate kinase
   3-phospho-D-glycerate + ATP <-> 3-phospho-D-glyceroyl phosphate + ADP  (cytosol)
   Genes: EC042_3135

5. glucose-6-phosphate 1-dehydrogenase
   D-glucopyranose 6-phosphate + NADP+ -> 6-phospho D-glucono-1,5-lactone + NADPH + H+  (cytosol)
   Genes: EC042_2019

6. 6-phosphogluconolactonase
   6-phospho D-glucono-1,5-lactone + H2O -> H+ + D-gluconate 6-phosphate  (cytosol)
   Genes: EC042_0786

7. 2,3-bisphosphoglycerate-independent phosphoglycerate mutase
   2-phospho-D-glycerate <-> 3-phospho-D-glycerate  (cytosol)
   Genes: (EC042_3922) or (EC042_0775)

Genes: EC042_2978, EC042_0786, EC042_1945, EC042_1547, EC042_2019, EC042_1843, EC042_2021, EC042_3135, EC042_3922, EC042_0775